Cardiolipin Biosynthesis CL(a-13:0/i-15:0/i-17:0/20:0) (SMP0396537)

Organism: Homo sapiens
Category: Metabolite Pathway / Metabolic

Summary
Cardiolipin (CL) is an important component of the inner mitochondrial membrane where it constitutes about 20% of the total lipid composition. It is essential for the optimal function of numerous enzymes that are involved in mitochondrial energy metabolism (Wikipedia). Cardiolipin biosynthesis occurs mainly in the mitochondria, but there also exists an alternative synthesis route for CDP-diacylglycerol that takes place in the endoplasmic reticulum. This second route may supplement this pathway. All membrane-localized enzymes are coloured dark green in the image. First, dihydroxyacetone phosphate (or glycerone phosphate) from glycolysis is used by the cytosolic enzyme glycerol-3-phosphate dehydrogenase [NAD(+)] to synthesize sn-glycerol 3-phosphate. Second, the mitochondrial outer membrane enzyme glycerol-3-phosphate acyltransferase esterifies an acyl-group to the sn-1 position of sn-glycerol 3-phosphate to form 1-acyl-sn-glycerol 3-phosphate (lysophosphatidic acid or LPA). Third, the enzyme 1-acyl-sn-glycerol-3-phosphate acyltransferase converts LPA into phosphatidic acid (PA or 1,2-diacyl-sn-glycerol 3-phosphate) by esterifying an acyl-group to the sn-2 position of the glycerol backbone. PA is then transferred to the inner mitochondrial membrane to continue cardiolipin synthesis. Fourth, magnesium-dependent phosphatidate cytidylyltransferase catalyzes the conversion of PA into CDP-diacylglycerol. Fifth, CDP-diacylglycerol--glycerol-3-phosphate 3-phosphatidyltransferase synthesizes phosphatidylglycerophosphate (PGP). Sixth, phosphatidylglycerophosphatase and protein-tyrosine phosphatase dephosphorylates PGP to form phosphatidylglycerol (PG). Last, cardiolipin synthase catalyzes the synthesis of cardiolipin by transferring a phosphatidyl group from a second CDP-diacylglycerol to PG. It requires a divalent metal cation cofactor.

Reactions among these elements
1. Dihydroxyacetone phosphate + NADH => Glycerol 3-phosphate + NAD; catalyst: Glycerol-3-phosphate dehydrogenase [NAD(+)], cytoplasmic (GPD1)
2. Anteisotridecanoyl-CoA + Glycerol 3-phosphate => Coenzyme A + LysoPA(a-13:0/0:0); catalyst: Glycerol-3-phosphate acyltransferase (GPAM)
3. LysoPA(a-13:0/0:0) + Isopentadecanoyl-CoA => PA(a-13:0/i-15:0) + Coenzyme A; catalyst: 1-Acyl-sn-glycerol-3-phosphate acyltransferase epsilon (AGPAT5)
4. Cytidine triphosphate + PA(a-13:0/i-15:0) => Pyrophosphate + CDP-DG(a-13:0/i-15:0); catalyst: Phosphatidate cytidylyltransferase 2 (CDS2)
5. CDP-DG(a-13:0/i-15:0) + Glycerol 3-phosphate => PGP(a-13:0/i-15:0) + Cytidine monophosphate; catalyst: CDP-diacylglycerol--glycerol-3-phosphate 3-phosphatidyltransferase, mitochondrial (PGS1)

Proteins
Glycerol-3-phosphate dehydrogenase [NAD(+)], cytoplasmic (GPD1, P21695); 1-Acyl-sn-glycerol-3-phosphate acyltransferase epsilon (AGPAT5, Q9NUQ2); Phosphatidate cytidylyltransferase 2 (CDS2, O95674); CDP-diacylglycerol--glycerol-3-phosphate 3-phosphatidyltransferase, mitochondrial (PGS1, Q32NB8); Phosphatidylglycerophosphatase and protein-tyrosine phosphatase 1 (PTPMT1, Q8WUK0); Cardiolipin synthase (CRLS1, Q9UJA2); Glycerol-3-phosphate acyltransferase

Genes in the diagram
GPAM

Metabolites
Anteisotridecanoyl-CoA; CDP-DG(a-13:0/i-15:0); Coenzyme A; Cytidine monophosphate; Cytidine triphosphate; Dihydroxyacetone phosphate; Glycerol 3-phosphate; Hydrogen Ion; Isopentadecanoyl-CoA; LysoPA(a-13:0/0:0); NAD; NADH; PA(a-13:0/i-15:0); PG(16:0/16:0); PGP(a-13:0/i-15:0); Phosphate; Pyrophosphate; Water

References
PMID 16678169, PMID 21173190, PMID 22409430, PMID 16460752, PMID 24549054, PMID 7772607, PMID 14702039, PMID 17974005